Nitrogen metabolism in an organism or community that the file does not name
Subsystem of model_spneumoniaeR6 (BioSystemsUM/biomeneco), a genome-scale metabolic model of an organism or community that the file does not name. It holds 7 reactions and 9 genes.

1. 2-Oxoglutarate+NH3+NADPH+H+=>L-Glutamate+NADP++H2O, EC 1.4.1.13, 1.4.1.3, 1.4.1.4
   2-Oxoglutarate + H+ + NH3 + NADPH → H2O + NADP+ + L-Glutamate  (inlasmic)
   Genes: gdhA [spr1181]
   KEGG R00248

2. ATP+L-Glutamate+NH3=>ADP+Orthophosphate+L-Glutamine, EC 6.3.1.2
   NH3 + ATP + L-Glutamate → L-Glutamine + Orthophosphate + ADP  (inlasmic)
   Genes: glnA [spr0444]
   KEGG R00253

3. L-Glutamate+NH3=>L-Glutamine+H2O, EC 1.4.1.13, 1.4.7.1, 3.5.1.2, 3.5.1.38, 6.3.5.4, 6.3.5.5
   NH3 + L-Glutamate → H2O + L-Glutamine  (inlasmic)
   Genes: spr0789 or carA [spr1154] or carB [spr1153]
   KEGG R00256

4. ATP+NH3+CO2=>ADP+Carbamoylphosphate, EC 2.7.2.2
   NH3 + ATP + CO2 → ADP + Carbamoyl phosphate  (inlasmic)
   Genes: arcC [spr1958]
   KEGG R00150

5. Glycine+Tetrahydrofolate+NAD+=>5,10-Methylenetetrahydrofolate+NH3+CO2+NADH+H+, EC 1.4.4.2, 1.8.1.4, 2.1.2.10
   Tetrahydrofolate + Glycine + NAD+ → NADH + H+ + NH3 + 5,10-Methylenetetrahydrofolate + CO2  (inlasmic)
   Genes: acoL [spr1048]
   KEGG R01221

6. L-Asparagine+H2O=>L-Aspartate+NH3, EC 3.5.1.1, 3.5.1.38, 3.5.5.4
   H2O + L-Asparagine → L-Aspartate + NH3  (inlasmic)
   Genes: ansB [spr1812]
   KEGG R00485

7. ATP+L-Aspartate+NH3=>AMP+Diphosphate+L-Asparagine, EC 6.3.1.1, 6.3.5.4
   L-Aspartate + NH3 + ATP → AMP + L-Asparagine + Diphosphate  (inlasmic)
   Genes: asnA [spr1785]
   KEGG R00483